# DNA replication - Flavobacterium psychrophilum V3-5
KEGG pathway fpv03030
Organism: Flavobacterium psychrophilum V3-5 (Prokaryotes > Bacteria > Bacteroidota > Flavobacterium)
Projected from a reference pathway through KEGG orthologs, so not all of it need apply to this organism.
Class: Genetic Information Processing > Replication and repair

Genes
IA03_04425: exonuclease [K02342; EC 2.7.7.7]
IA03_05705: DNA polymerase III subunit epsilon [K02342; EC 2.7.7.7]
IA03_06910: DNA polymerase III subunit epsilon [K02342; EC 2.7.7.7]
IA03_09360: exonuclease [K02342; EC 2.7.7.7]
IA03_01655: DNA polymerase III subunit alpha [K02337; EC 2.7.7.7]
IA03_04535: DNA polymerase III subunits gamma and tau [K02343; EC 2.7.7.7]
IA03_12475: DNA polymerase III subunit delta' [K02341; EC 2.7.7.7]
IA03_04985: DNA polymerase III subunit delta [K02340; EC 2.7.7.7]
IA03_05170: DNA polymerase III subunit beta [K02338; EC 2.7.7.7]
IA03_03080: DNA helicase [K02314; EC 5.6.2.3]
IA03_10210: DNA primase [K02316; EC 2.7.7.101]
IA03_00350: single-stranded DNA-binding protein [K03111]
IA03_08045: single-stranded DNA-binding protein [K03111]
IA03_00890: ribonuclease HI [K03469; EC 3.1.26.4]
IA03_05730: ribonuclease HII [K03470; EC 3.1.26.4]
IA03_01380: DNA polymerase I [K02335; EC 2.7.7.7]
IA03_09000: DNA ligase [K01972; EC 6.5.1.2]
